Nicotinate and nicotinamide metabolism in an organism or community that the file does not name
Subsystem of SRR9220460.asm1 (Gibbons-Lab/2021_microbiome_course_data), a genome-scale metabolic model of an organism or community that the file does not name. It holds 3 reactions and 2 genes.
The model file names no subsystems; reactions are grouped by the subsystem or pathway that their identifiers have in BiGG, VMH, KEGG or MetaCyc, so a group may be only a fragment of its pathway.

- L-Aspartate + Nicotinamide adenine dinucleotide -> 2 H+ + Iminoaspartate + Nicotinamide adenine dinucleotide - reduced in the cytosol. L-aspartate oxidase (EC 1.4.1.21), encoded by k141_483_7.
- L-Aspartate + Nicotinamide adenine dinucleotide phosphate -> 2 H+ + Iminoaspartate + Nicotinamide adenine dinucleotide phosphate - reduced in the cytosol. L-aspartate oxidase (EC 1.4.1.21), encoded by k141_483_7.
- H+ + Nicotinate + 5-Phospho-alpha-D-ribose 1-diphosphate <-> Nicotinate D-ribonucleotide + Diphosphate in the cytosol. NAPRTase (rev) (EC 2.4.2.11), encoded by k141_155_6.

Genes: k141_483_7, k141_155_6